Transport, Outer Membrane Porin in Escherichia coli str. K-12 substr. MG1655 (part 1 of 2)
Subsystem of model_PKT_Acetone_iML1515 (anicetdji/metabolic-modelling), a genome-scale metabolic model of Escherichia coli str. K-12 substr. MG1655. It holds 277 reactions and 10 genes.
The model file names no subsystems; reactions are grouped by the subsystem or pathway that their identifiers have in BiGG, VMH, KEGG or MetaCyc, so a group may be only a fragment of its pathway.

- (R)-Propane-1,2-diol [extracellular space] <=> (R)-Propane-1,2-diol [periplasm]. (R)-Propane-1,2-diol transport via diffusion (extracellular to periplasm), encoded by phoE [b0241] or ompF [b0929] or ompN [b1377] or ompC [b2215].
- (S)-Propane-1,2-diol [extracellular space] <=> (S)-Propane-1,2-diol [periplasm]. (S)-Propane-1,2-diol transport via diffusion (extracellular to periplasm), encoded by phoE [b0241] or ompF [b0929] or ompN [b1377] or ompC [b2215].
- 2',3'-Cyclic AMP [extracellular space] <=> 2',3'-Cyclic AMP [periplasm]. 23cAMP transport via diffusion (extracellular to periplasm), encoded by phoE [b0241] or ompF [b0929] or ompN [b1377] or ompC [b2215].
- 2',3'-Cyclic CMP [extracellular space] <=> 2',3'-Cyclic CMP [periplasm]. 23cCMP transport via diffusion (extracellular to periplasm), encoded by phoE [b0241] or ompF [b0929] or ompN [b1377] or ompC [b2215].
- 2',3'-Cyclic GMP [extracellular space] <=> 2',3'-Cyclic GMP [periplasm]. 23cGMP transport via diffusion (extracellular to periplasm), encoded by phoE [b0241] or ompF [b0929] or ompN [b1377] or ompC [b2215].
- 2',3'-Cyclic UMP [extracellular space] <=> 2',3'-Cyclic UMP [periplasm]. 23cUMP transport via diffusion (extracellular to periplasm), encoded by phoE [b0241] or ompF [b0929] or ompN [b1377] or ompC [b2215].
- 2,3-diaminopropionate [extracellular space] <=> 2,3-diaminopropionate [periplasm]. 2,3-diaminopropionate transport via diffusion, encoded by phoE [b0241] or ompF [b0929] or ompN [b1377] or ompC [b2215].
- Meso-2,6-Diaminoheptanedioate [extracellular space] <=> Meso-2,6-Diaminoheptanedioate [periplasm]. Meso-2,6-Diaminoheptanedioate transport via diffusion (extracellular to periplasm), encoded by phoE [b0241] or ompF [b0929] or ompN [b1377] or ompC [b2215].
- 3,4-Dihydroxyphenylacetaldehyde [extracellular space] <=> 3,4-Dihydroxyphenylacetaldehyde [periplasm]. Dihydroxyphenylacetaldehyde transport via diffusion (extracellular to periplasm), encoded by phoE [b0241] or ompF [b0929] or ompN [b1377] or ompC [b2215].
- 3 AMP [extracellular space] <=> 3 AMP [periplasm]. 3AMP transport via diffusion (extracellular to periplasm), encoded by phoE [b0241] or ompF [b0929] or ompN [b1377] or ompC [b2215].
- 3 CMP [extracellular space] <=> 3 CMP [periplasm]. 3CMP transport via diffusion (extracellular to periplasm), encoded by phoE [b0241] or ompF [b0929] or ompN [b1377] or ompC [b2215].
- Guanosine 3 phosphate [extracellular space] <=> Guanosine 3 phosphate [periplasm]. 3GMP transport via diffusion (extracellular to periplasm), encoded by phoE [b0241] or ompF [b0929] or ompN [b1377] or ompC [b2215].
- 3-Hydroxypropanoate [extracellular space] <=> 3-Hydroxypropanoate [periplasm]. 3-hydroxypropionate transport via diffusion (extracellular to periplasm), encoded by ompN [b1377] or ompF [b0929] or ompC [b2215] or phoE [b0241].
- L-alanine-D-glutamate-meso-2,6-diaminoheptanedioate [extracellular space] <=> L-alanine-D-glutamate-meso-2,6-diaminoheptanedioate [periplasm]. LalaDgluMdap (tripeptide) transport via diffusion (extracellular to periplasm), encoded by phoE [b0241] or ompF [b0929] or ompN [b1377] or ompC [b2215].
- 3 UMP [extracellular space] <=> 3 UMP [periplasm]. 3UMP transport via diffusion (extracellular to periplasm), encoded by phoE [b0241] or ompF [b0929] or ompN [b1377] or ompC [b2215].
- 4-Hydroxyphenylacetaldehyde [extracellular space] <=> 4-Hydroxyphenylacetaldehyde [periplasm]. 4-hydroxyphenylacetaldehyde transport via diffusion (extracellular to periplasm), encoded by phoE [b0241] or ompF [b0929] or ompN [b1377] or ompC [b2215].
- L-alanine-D-glutamate-meso-2,6-diaminoheptanedioate-D-alanine [extracellular space] <=> L-alanine-D-glutamate-meso-2,6-diaminoheptanedioate-D-alanine [periplasm]. LalaDgluMdapDala (pentapeptide) transport via diffusion (extracellular to periplasm), encoded by phoE [b0241] or ompF [b0929] or ompN [b1377] or ompC [b2215].
- 5-Dehydro-D-gluconate [extracellular space] <=> 5-Dehydro-D-gluconate [periplasm]. 5-Dehydro-D-gluconate transport via diffusion (extracellular to periplasm), encoded by ompN [b1377] or phoE [b0241] or ompF [b0929] or ompC [b2215].
- 5-Methylthio-D-ribose [extracellular space] <=> 5-Methylthio-D-ribose [periplasm]. 5-Methylthio-D-ribose transport via proton diffusion (extracellular to periplasm), encoded by ompN [b1377] or ompF [b0929] or ompC [b2215] or phoE [b0241].
- 4-Aminobutanoate [extracellular space] <=> 4-Aminobutanoate [periplasm]. 4-aminobutyrate transport via diffusion (extracellular to periplasm), encoded by phoE [b0241] or ompF [b0929] or ompN [b1377] or ompC [b2215].
- Acetoacetate [extracellular space] <=> Acetoacetate [periplasm]. Acetoacetate transport via diffusion (extracellular to periplasm), encoded by phoE [b0241] or ompF [b0929] or ompN [b1377] or ompC [b2215].
- Acetaldehyde [extracellular space] <=> Acetaldehyde [periplasm]. Acetaldehyde transport via diffusion (extracellular to periplasm), encoded by phoE [b0241] or ompF [b0929] or ompN [b1377] or ompC [b2215].
- N-Acetyl-D-galactosamine 1-phosphate [extracellular space] <=> N-Acetyl-D-galactosamine 1-phosphate [periplasm]. N-acetyl-D-galactosamine 1-phosphate transport via diffusion (extracellular to periplasm), encoded by phoE [b0241] or ompF [b0929] or ompN [b1377] or ompC [b2215].
- N-Acetyl-D-galactosamine [extracellular space] <=> N-Acetyl-D-galactosamine [periplasm]. N-acetyl-D-galactosamine transport via diffusion (extracellular to periplasm), encoded by phoE [b0241] or ompF [b0929] or ompN [b1377] or ompC [b2215].
- N-Acetyl-D-glucosamine 1-phosphate [extracellular space] <=> N-Acetyl-D-glucosamine 1-phosphate [periplasm]. N-acetyl-D-glucosamine 1-phosphate transport via diffusion (extracellular to periplasm), encoded by phoE [b0241] or ompF [b0929] or ompN [b1377] or ompC [b2215].
- N-Acetyl-D-glucosamine [extracellular space] <=> N-Acetyl-D-glucosamine [periplasm]. N-Acetyl-D-glucosamine transport via diffusion (extracellular to periplasm), encoded by phoE [b0241] or ompF [b0929] or ompN [b1377] or ompC [b2215].
- N-Acetyl-D-mannosamine [extracellular space] <=> N-Acetyl-D-mannosamine [periplasm]. N-acetyl-D-mannosamine transport via diffusion (extracellular to periplasm), encoded by ompC [b2215] or phoE [b0241] or ompF [b0929] or ompN [b1377].
- N-Acetylmuramate [extracellular space] => N-Acetylmuramate [periplasm]. N-acetylmuramate transport via diffusion (extracellular to periplasm), encoded by phoE [b0241] or ompF [b0929] or ompN [b1377] or ompC [b2215].
- O-Acetyl-L-serine [extracellular space] <=> O-Acetyl-L-serine [periplasm]. O-Acetyl-L-serine transport via diffusion (extracellular to periplasm), encoded by ompN [b1377] or ompC [b2215] or phoE [b0241] or ompF [b0929].
- Acetate [extracellular space] <=> Acetate [periplasm]. Acetate transport via diffusion (extracellular to periplasm), encoded by phoE [b0241] or ompF [b0929] or ompN [b1377] or ompC [b2215].
- Adenine [extracellular space] <=> Adenine [periplasm]. Adenine transport via diffusion (extracellular to periplasm), encoded by phoE [b0241] or ompF [b0929] or ompN [b1377] or ompC [b2215].
- Agmatine [extracellular space] <=> Agmatine [periplasm]. Agmatine transport via diffusion (extracellular to periplasm), encoded by phoE [b0241] or ompF [b0929] or ompN [b1377] or ompC [b2215].
- 2-Oxoglutarate [extracellular space] <=> 2-Oxoglutarate [periplasm]. Alpha-ketoglutarate transport via diffusion (extracellular to periplasm), encoded by phoE [b0241] or ompF [b0929] or ompN [b1377] or ompC [b2215].
- D-Alanyl-D-alanine [extracellular space] <=> D-Alanyl-D-alanine [periplasm]. D-alanyl-D-alanine (DalaDala) transport via diffusion (extracellular to periplasm), encoded by phoE [b0241] or ompF [b0929] or ompN [b1377] or ompC [b2215].
- L-Alanine [extracellular space] <=> L-Alanine [periplasm]. L-alanine transport via diffusion (extracellular to periplasm), encoded by phoE [b0241] or ompN [b1377] or ompC [b2215] or ompF [b0929].
- Allantoin [extracellular space] <=> Allantoin [periplasm]. Allantoin transport via diffusion (extracellular to periplasm), encoded by phoE [b0241] or ompF [b0929] or ompN [b1377] or ompC [b2215].
- D-Allose [extracellular space] <=> D-Allose [periplasm]. Allose transport via diffusion (extracellular to periplasm), encoded by ompF [b0929] or phoE [b0241] or ompN [b1377] or ompC [b2215].
- AMP [extracellular space] <=> AMP [periplasm]. AMP transport via diffusion (extracellular to periplasm), encoded by ompC [b2215] or phoE [b0241] or ompF [b0929] or ompN [b1377].
- N-Acetyl-D-glucosamine(anhydrous)N-Acetylmuramic acid [extracellular space] <=> N-Acetyl-D-glucosamine(anhydrous)N-Acetylmuramic acid [periplasm]. GlcNAc-anhMurNAc transport via diffusion (extracellular to periplasm), encoded by phoE [b0241] or ompF [b0929] or ompN [b1377] or ompC [b2215].
- Arbutin [extracellular space] => Arbutin [periplasm]. Arbutin transport via diffusion (extracellular to periplasm), encoded by ompC [b2215] or ompF [b0929] or ompN [b1377] or phoE [b0241].
- L-Arabinose [extracellular space] <=> L-Arabinose [periplasm]. L-arabinose transport via diffusion (extracellular to periplasm), encoded by phoE [b0241] or ompF [b0929] or ompN [b1377] or ompC [b2215].
- L-Arginine [extracellular space] <=> L-Arginine [periplasm]. L-arginine transport via diffusion (extracellular to periplasm), encoded by phoE [b0241] or ompF [b0929] or ompN [b1377] or ompC [b2215].
- L-Ascorbate [extracellular space] <=> L-Ascorbate [periplasm]. L-ascorbate transport via diffusion (extracellular to periplasm), encoded by phoE [b0241] or ompF [b0929] or ompN [b1377] or ompC [b2215].
- L-Asparagine [extracellular space] <=> L-Asparagine [periplasm]. L-asparagine transport via diffusion (extracellular to periplasm), encoded by phoE [b0241] or ompF [b0929] or ompN [b1377] or ompC [b2215].
- Arsenite [extracellular space] <=> Arsenite [periplasm]. Arsenite transport via diffusion (extracellular to periplasm), encoded by phoE [b0241] or ompF [b0929] or ompN [b1377] or ompC [b2215].
- L-Aspartate [extracellular space] <=> L-Aspartate [periplasm]. L-aspartate transport via diffusion (extracellular to periplasm), encoded by phoE [b0241] or ompF [b0929] or ompN [b1377] or ompC [b2215].
- Beta-Alanine [extracellular space] <=> Beta-Alanine [periplasm]. Beta-alanine transport via diffusion (extracellular to periplasm), encoded by phoE [b0241] or ompF [b0929] or ompN [b1377] or ompC [b2215].
- Biotin [extracellular space] <=> Biotin [periplasm]. Biotin transport via diffusion (extracellular to periplasm), encoded by ompC [b2215] or ompN [b1377] or phoE [b0241] or ompF [b0929].
- Butanesulfonate [extracellular space] <=> Butanesulfonate [periplasm]. Butanesulfonate transport via diffusion (extracellular to periplasm), encoded by phoE [b0241] or ompF [b0929] or ompN [b1377] or ompC [b2215].
- Butyrate (n-C4:0) [extracellular space] <=> Butyrate (n-C4:0) [periplasm]. Butyrate transport via diffusion (extracellular to periplasm), encoded by phoE [b0241] or ompF [b0929] or ompN [b1377] or ompC [b2215].
- Calcium [extracellular space] <=> Calcium [periplasm]. Calcium (Ca+2) transport via diffusion (extracellular to periplasm) (EC 3.6.3.8), encoded by phoE [b0241] or ompF [b0929] or ompN [b1377] or ompC [b2215].
- Cadmium [extracellular space] <=> Cadmium [periplasm]. Cadmium (Cd+2) transport via diffusion (extracellular to periplasm), encoded by phoE [b0241] or ompF [b0929] or ompN [b1377] or ompC [b2215].
- Cys Gly [extracellular space] <=> Cys Gly [periplasm]. L-Cysteinylglycine transport via diffusion (extracellular to periplasm), encoded by phoE [b0241] or ompF [b0929] or ompN [b1377] or ompC [b2215].
- Choline [extracellular space] <=> Choline [periplasm]. Choline transport via diffusion (extracellular to periplasm), encoded by phoE [b0241] or ompF [b0929] or ompN [b1377] or ompC [b2215].
- N,N'-diacetylchitobiose [extracellular space] <=> N,N'-diacetylchitobiose [periplasm]. Chitobiose transport via diffusion (extracellular to periplasm), encoded by ompC [b2215] or ompF [b0929] or ompN [b1377] or phoE [b0241] or chiP [b0681].
- Citrate [extracellular space] <=> Citrate [periplasm]. Citrate transport via diffusion (extracellular to periplasm), encoded by phoE [b0241] or ompF [b0929] or ompN [b1377] or ompC [b2215].
- Cellobiose [extracellular space] <=> Cellobiose [periplasm]. Cellobiose transport transport via diffusion extracellular to periplasm, encoded by phoE [b0241] or ompN [b1377] or ompF [b0929] or ompC [b2215].
- Chloride [extracellular space] <=> Chloride [periplasm]. Chloride (Cl-1) transport via diffusion (extracellular to periplasm), encoded by phoE [b0241] or ompF [b0929] or ompN [b1377] or ompC [b2215].
- CMP [extracellular space] <=> CMP [periplasm]. CMP transport via diffusion (extracellular to periplasm), encoded by phoE [b0241] or ompF [b0929] or ompN [b1377] or ompC [b2215].
- Chloramphenicol [extracellular space] <=> Chloramphenicol [periplasm]. Chloramphenicol transport via diffusion (extracellular to periplasm), encoded by ompC [b2215] or ompF [b0929] or ompN [b1377] or phoE [b0241].
- CO2 [extracellular space] <=> CO2 [periplasm]. CO2 transport via diffusion (extracellular to periplasm), encoded by phoE [b0241] or ompF [b0929] or ompN [b1377] or ompC [b2215].
- Co2+ [extracellular space] <=> Co2+ [periplasm]. Cobalt (Co+2) transport via diffusion (extracellular to periplasm), encoded by phoE [b0241] or ompF [b0929] or ompN [b1377] or ompC [b2215].
- D-Carnitine [extracellular space] <=> D-Carnitine [periplasm]. D-carnitine transport via diffusion (extracellular to periplasm), encoded by ompN [b1377] or ompC [b2215] or phoE [b0241] or ompF [b0929].
- L-Carnitine [extracellular space] <=> L-Carnitine [periplasm]. L-carnitine transport via diffusion (extracellular to periplasm), encoded by phoE [b0241] or ompF [b0929] or ompN [b1377] or ompC [b2215].
- Cytosine [extracellular space] <=> Cytosine [periplasm]. Cytosine transport via diffusion (extracellular to periplasm), encoded by phoE [b0241] or ompF [b0929] or ompN [b1377] or ompC [b2215].
- Copper [extracellular space] <=> Copper [periplasm]. Copper (Cu+2) transport via diffusion (extracellular to periplasm), encoded by ompN [b1377] or ompC [b2215] or phoE [b0241] or ompF [b0929].
- Cu+ [extracellular space] <=> Cu+ [periplasm]. Copper (Cu+1) transport via diffusion (extracellular to periplasm), encoded by phoE [b0241] or ompF [b0929] or ompN [b1377] or ompC [b2215].
- Hydrogen cyanide [extracellular space] <=> Hydrogen cyanide [periplasm]. Cyanide transport via diffusion (extracellular to periplasm), encoded by phoE [b0241] or ompF [b0929] or ompN [b1377] or ompC [b2215].
- Cyanate [extracellular space] <=> Cyanate [periplasm]. Cyanate transport via diffusion (extracellular to periplasm), encoded by ompC [b2215] or phoE [b0241] or ompF [b0929] or ompN [b1377].
- D-Cysteine [extracellular space] <=> D-Cysteine [periplasm]. D-cysteine transport via diffusion (extracellular to periplasm), encoded by phoE [b0241] or ompF [b0929] or ompN [b1377] or ompC [b2215].
- L Cystine [extracellular space] <=> L Cystine [periplasm]. L cystine transport via diffusion extracellular to periplasm, encoded by ompF [b0929] or phoE [b0241] or ompN [b1377] or ompC [b2215].
- L-Cysteine [extracellular space] <=> L-Cysteine [periplasm]. L-cysteine transport via diffusion (extracellular to periplasm), encoded by phoE [b0241] or ompF [b0929] or ompN [b1377] or ompC [b2215].
- Cytidine [extracellular space] <=> Cytidine [periplasm]. Cytidine transport via diffusion (extracellular to periplasm), encoded by phoE [b0241] or ompF [b0929] or ompN [b1377] or ompC [b2215].
- D-Alanine [extracellular space] <=> D-Alanine [periplasm]. D-Alanine transport via diffusion (extracellular to periplasm), encoded by phoE [b0241] or ompF [b0929] or ompN [b1377] or ompC [b2215].
- DAMP [extracellular space] <=> DAMP [periplasm]. DAMP transport via diffusion (extracellular to periplasm), encoded by phoE [b0241] or ompF [b0929] or ompN [b1377] or ompC [b2215].
- 1,5-Diaminopentane [extracellular space] <=> 1,5-Diaminopentane [periplasm]. 1,5-Diaminopentane transport via diffusion (extracellular to periplasm), encoded by phoE [b0241] or ompF [b0929] or ompN [b1377] or ompC [b2215].
- Decanoate (n-C10:0) [extracellular space] <=> Decanoate (n-C10:0) [periplasm]. Decanoate transport via diffusion (extracellular to periplasm), encoded by phoE [b0241] or ompF [b0929] or ompN [b1377] or ompC [b2215].
- DCMP [extracellular space] <=> DCMP [periplasm]. DCMP transport via diffusion (extracellular to periplasm), encoded by phoE [b0241] or ompF [b0929] or ompN [b1377] or ompC [b2215].
- 2-Dehydro-3-deoxy-D-gluconate [extracellular space] <=> 2-Dehydro-3-deoxy-D-gluconate [periplasm]. 2-dehydro-3-deoxy-D-gluconate transport via diffusion (extracellular to periplasm), encoded by phoE [b0241] or ompF [b0929] or ompN [b1377] or ompC [b2215].
- DGMP [extracellular space] <=> DGMP [periplasm]. DGMP transport via diffusion (extracellular to periplasm), encoded by phoE [b0241] or ompF [b0929] or ompN [b1377] or ompC [b2215].
- Deoxyguanosine [extracellular space] <=> Deoxyguanosine [periplasm]. Deoxyguanosine transport via diffusion (extracellular to periplasm), encoded by phoE [b0241] or ompF [b0929] or ompN [b1377] or ompC [b2215].
- Dihydroxyacetone [extracellular space] <=> Dihydroxyacetone [periplasm]. Dihydroxyacetone transport via diffusion (extracellular to periplasm), encoded by phoE [b0241] or ompF [b0929] or ompN [b1377] or ompC [b2215].
- DIMP [extracellular space] <=> DIMP [periplasm]. DIMP transport via diffusion (extracellular to periplasm), encoded by phoE [b0241] or ompF [b0929] or ompN [b1377] or ompC [b2215].
- Deoxyinosine [extracellular space] <=> Deoxyinosine [periplasm]. Deoxyinosine transport via diffusion (extracellular to periplasm), encoded by phoE [b0241] or ompF [b0929] or ompN [b1377] or ompC [b2215].
- Dimethyl sulfoxide [extracellular space] <=> Dimethyl sulfoxide [periplasm]. Dimethyl sulfoxide transport via diffusion (extracellular to periplasm), encoded by phoE [b0241] or ompF [b0929] or ompN [b1377] or ompC [b2215].
- Dimethyl sulfide [extracellular space] <=> Dimethyl sulfide [periplasm]. Dimethyl sulfide transport via diffusion (extracellular to periplasm), encoded by phoE [b0241] or ompF [b0929] or ompN [b1377] or ompC [b2215].
- Dopamine [extracellular space] <=> Dopamine [periplasm]. Dopamine transport via diffusion (extracellular to periplasm), encoded by phoE [b0241] or ompF [b0929] or ompN [b1377] or ompC [b2215].
- Doxorubicin [extracellular space] <=> Doxorubicin [periplasm]. Doxorubicin transport via diffusion (extracellular to periplasm), encoded by ompF [b0929] or ompC [b2215] or ompN [b1377] or phoE [b0241].
- D-Serine [extracellular space] <=> D-Serine [periplasm]. D-serine transport via diffusion (extracellular to periplasm), encoded by phoE [b0241] or ompF [b0929] or ompN [b1377] or ompC [b2215].
- DTMP [extracellular space] <=> DTMP [periplasm]. DTMP transport via diffusion (extracellular to periplasm), encoded by phoE [b0241] or ompF [b0929] or ompN [b1377] or ompC [b2215].
- DUMP [extracellular space] <=> DUMP [periplasm]. DUMP transport via diffusion (extracellular to periplasm), encoded by phoE [b0241] or ompF [b0929] or ompN [b1377] or ompC [b2215].
- D-Xylonate [extracellular space] <=> D-Xylonate [periplasm]. D-xylonate transport via diffusion (extracellular), encoded by ompN [b1377] or ompF [b0929] or ompC [b2215].
- D-Lactate [extracellular space] <=> D-Lactate [periplasm]. D-lactate transport via diffusion (extracellular to periplasm), encoded by phoE [b0241] or ompF [b0929] or ompN [b1377] or ompC [b2215].
- Ethanolamine [extracellular space] <=> Ethanolamine [periplasm]. Ethanolamine transport via diffusion (extracellular), encoded by phoE [b0241] or ompF [b0929] or ompN [b1377] or ompC [b2215].
- Ethanesulfonate [extracellular space] <=> Ethanesulfonate [periplasm]. Ethanesulfonate transport via diffusion (extracellular to periplasm), encoded by phoE [b0241] or ompF [b0929] or ompN [b1377] or ompC [b2215].
- Ethanol [extracellular space] <=> Ethanol [periplasm]. Ethanol transport via diffusion (extracellular to periplasm), encoded by phoE [b0241] or ompF [b0929] or ompN [b1377] or ompC [b2215].
- D-Fructose 6-phosphate [extracellular space] <=> D-Fructose 6-phosphate [periplasm]. Fructose 6-phosphate transport via diffusion (extracellular to periplasm), encoded by phoE [b0241] or ompF [b0929] or ompN [b1377] or ompC [b2215].
- Formaldehyde [extracellular space] <=> Formaldehyde [periplasm]. Formaldehyde transport via diffusion (extracellular to periplasm), encoded by phoE [b0241] or ompF [b0929] or ompN [b1377] or ompC [b2215].
- Fe2+ [extracellular space] <=> Fe2+ [periplasm]. Iron (II) transport via diffusion (extracellular to periplasm), encoded by ompN [b1377] or ompC [b2215] or phoE [b0241] or ompF [b0929].
- Fe3+ [extracellular space] <=> Fe3+ [periplasm]. Iron (III) transport via diffusion (extracellular to periplasm), encoded by phoE [b0241] or ompF [b0929] or ompN [b1377] or ompC [b2215].
- Formate [extracellular space] <=> Formate [periplasm]. Formate transport via diffusion (extracellular to periplasm), encoded by phoE [b0241] or ompF [b0929] or ompN [b1377] or ompC [b2215].
- Fructoselysine [extracellular space] <=> Fructoselysine [periplasm]. Fructoselysine transporter via diffusion (extracellular), encoded by phoE [b0241] or ompF [b0929] or ompN [b1377] or ompC [b2215].
- D-Fructuronate [extracellular space] <=> D-Fructuronate [periplasm]. D-fructuronate transport via diffusion (extracellular), encoded by phoE [b0241] or ompF [b0929] or ompN [b1377] or ompC [b2215].
- D-Fructose [extracellular space] <=> D-Fructose [periplasm]. D-fructose transport via diffusion (extracellular to periplasm), encoded by phoE [b0241] or ompF [b0929] or ompN [b1377] or ompC [b2215].
- L-Fucose [extracellular space] <=> L-Fucose [periplasm]. L-fucose transport via diffusion (extracellular to periplasm), encoded by phoE [b0241] or ompF [b0929] or ompN [b1377] or ompC [b2215].
- Fumarate [extracellular space] <=> Fumarate [periplasm]. Fumarate transport via diffusion (extracellular to periplasm), encoded by phoE [b0241] or ompF [b0929] or ompN [b1377] or ompC [b2215].
- Fusidic acid [extracellular space] <=> Fusidic acid [periplasm]. Fusidic acid transport via diffusion (extracellular to periplasm), encoded by ompC [b2215] or ompF [b0929] or ompN [b1377] or phoE [b0241].
- Fluoride [periplasm] <=> Fluoride [extracellular space]. Fluoride transport via diffusion, encoded by phoE [b0241] or ompF [b0929] or ompC [b2215] or ompN [b1377].
- D-Glucose 1-phosphate [extracellular space] <=> D-Glucose 1-phosphate [periplasm]. D-glucose 1-phosphate transport via diffusion, encoded by phoE [b0241] or ompF [b0929] or ompN [b1377] or ompC [b2215].
- Sn-Glycero-3-phosphocholine [extracellular space] <=> Sn-Glycero-3-phosphocholine [periplasm]. Glycero-3-phosphocholine transport via diffusion (extracellular to periplasm), encoded by phoE [b0241] or ompF [b0929] or ompN [b1377] or ompC [b2215].
- Sn-Glycero-3-phosphoethanolamine [extracellular space] <=> Sn-Glycero-3-phosphoethanolamine [periplasm]. Glycero-3-phosphoethanolamine transport via diffusion (extracellular to periplasm), encoded by ompF [b0929] or ompN [b1377] or ompC [b2215] or phoE [b0241].
- Glycerophosphoglycerol [extracellular space] <=> Glycerophosphoglycerol [periplasm]. Glycerophoglycerol transport via diffusion (extracellular to periplasm), encoded by phoE [b0241] or ompF [b0929] or ompN [b1377] or ompC [b2215].
- Sn-Glycero-3-phospho-1-inositol [extracellular space] <=> Sn-Glycero-3-phospho-1-inositol [periplasm]. Glycero-3-phospho-1-inositol transport via diffusion (extracellular to periplasm), encoded by phoE [b0241] or ompF [b0929] or ompN [b1377] or ompC [b2215].
- Glycerophosphoserine [extracellular space] <=> Glycerophosphoserine [periplasm]. Glycerophosphserine transport via diffusion (extracellular to periplasm), encoded by phoE [b0241] or ompF [b0929] or ompN [b1377] or ompC [b2215].
- D-Glucose 6-phosphate [extracellular space] <=> D-Glucose 6-phosphate [periplasm]. Glucose 6-phosphate transport via diffusion (extracellular to periplasm), encoded by phoE [b0241] or ompF [b0929] or ompN [b1377] or ompC [b2215].
- Alpha-D-Galactose 1-phosphate [extracellular space] <=> Alpha-D-Galactose 1-phosphate [periplasm]. D-galactose 1-phosphate transport via diffusion (extracellular to periplasm), encoded by phoE [b0241] or ompF [b0929] or ompN [b1377] or ompC [b2215].
- Beta D-Galactose [extracellular space] <=> Beta D-Galactose [periplasm]. Beta D-galactose transport via diffusion (extracellular to periplasm), encoded by ompC [b2215] or phoE [b0241] or ompF [b0929] or ompN [b1377].
- L-Galactonate [extracellular space] <=> L-Galactonate [periplasm]. L-galactonate transport via diffusion (extracellular to periplasm), encoded by ompC [b2215] or ompN [b1377] or ompF [b0929] or phoE [b0241].
- D-Galactonate [extracellular space] <=> D-Galactonate [periplasm]. D-galactonate transport via diffusion (extracellular to periplasm), encoded by phoE [b0241] or ompF [b0929] or ompN [b1377] or ompC [b2215].
- D-Galactarate [extracellular space] <=> D-Galactarate [periplasm]. D-galactarte transport via diffusion (extracellular to periplasm), encoded by phoE [b0241] or ompF [b0929] or ompN [b1377] or ompC [b2215].
- Galactitol [extracellular space] <=> Galactitol [periplasm]. Galactitol transport via diffusion (extracellular to periplasm), encoded by phoE [b0241] or ompF [b0929] or ompN [b1377] or ompC [b2215].
- D-Galacturonate [extracellular space] <=> D-Galacturonate [periplasm]. D-galacturonate transport via diffusion (extracellular to periplasm), encoded by phoE [b0241] or ompF [b0929] or ompN [b1377] or ompC [b2215].
- D-Galactose [extracellular space] <=> D-Galactose [periplasm]. D-galactose transport via diffusion (extracellular to periplasm), encoded by phoE [b0241] or ompF [b0929] or ompN [b1377] or ompC [b2215].
- D-Glucosamine 6-phosphate [extracellular space] <=> D-Glucosamine 6-phosphate [periplasm]. D-glucosamine 6-phosphate transport via diffusion (extracellular to periplasm), encoded by phoE [b0241] or ompF [b0929] or ompN [b1377] or ompC [b2215].
- D-Glucosamine [extracellular space] <=> D-Glucosamine [periplasm]. D-glucosamine transport via diffusion (extracellular to periplasm), encoded by phoE [b0241] or ompF [b0929] or ompN [b1377] or ompC [b2215].
- Gamma-butyrobetaine [extracellular space] <=> Gamma-butyrobetaine [periplasm]. Gamma-butyrobetaine transport via diffusion (extracellular to periplasm), encoded by phoE [b0241] or ompF [b0929] or ompN [b1377] or ompC [b2215].
- GDP [extracellular space] <=> GDP [periplasm]. GDP transport via diffusion (extracellular to periplasm), encoded by ompF [b0929] or ompN [b1377] or ompC [b2215] or phoE [b0241].
- D-Gluconate [extracellular space] <=> D-Gluconate [periplasm]. D-gluconate transport via diffusion (extracellular to periplasm), encoded by phoE [b0241] or ompF [b0929] or ompN [b1377] or ompC [b2215].
- D-Glucarate [extracellular space] <=> D-Glucarate [periplasm]. D-glucarate transport via diffusion (extracellular to periplasm), encoded by phoE [b0241] or ompF [b0929] or ompN [b1377] or ompC [b2215].
- D-Glucuronate 1-phosphate [extracellular space] <=> D-Glucuronate 1-phosphate [periplasm]. D-glucuronate 1-phosphate transport via diffusion (extracellular to periplasm), encoded by phoE [b0241] or ompF [b0929] or ompN [b1377] or ompC [b2215].
- D-Glucuronate [extracellular space] <=> D-Glucuronate [periplasm]. D-glucuronat transport via diffusion (extracellular to periplasm), encoded by phoE [b0241] or ompF [b0929] or ompN [b1377] or ompC [b2215].
- D-Glucose [extracellular space] => D-Glucose [periplasm]. Glucose transport via diffusion (extracellular to periplasm), encoded by lamB [b4036].
- L-Glutamine [extracellular space] <=> L-Glutamine [periplasm]. L-glutamine transport via diffusion (extracellular to periplasm), encoded by ompF [b0929] or ompN [b1377] or ompC [b2215] or phoE [b0241].
- L-Glutamate [extracellular space] <=> L-Glutamate [periplasm]. L-glutamate transport via diffusion (extracellular to periplasm), encoded by phoE [b0241] or ompF [b0929] or ompN [b1377] or ompC [b2215].
- D-Glyceraldehyde [extracellular space] <=> D-Glyceraldehyde [periplasm]. Glyceraldehyde transport via diffusion (extracellular to periplasm), encoded by phoE [b0241] or ompF [b0929] or ompN [b1377] or ompC [b2215].
- Glycine betaine [extracellular space] <=> Glycine betaine [periplasm]. Glycine betaine transport via diffusion (extracellular to periplasm), encoded by phoE [b0241] or ompF [b0929] or ompN [b1377] or ompC [b2215].